Glycine, serine and threonine metabolism in Lactiplantibacillus plantarum
Subsystem of Lactobacillus plantarum strain PC520 (Tjmoutinho/Lactobacillus), a genome-scale metabolic model of Lactiplantibacillus plantarum. It holds 22 reactions and 29 genes.
The model file names no subsystems; reactions are grouped by the subsystem or pathway that their identifiers have in BiGG, VMH, KEGG or MetaCyc, so a group may be only a fragment of its pathway.

1. ATP:L-aspartate 4-phosphotransferase (rxn00337_c), EC 2.7.2.4
   ATP + L-Aspartate <=> ADP + 4-Phospho-L-aspartate  (cytosol)
   Genes: (1590_._601_._peg_._1253 or 1590_._601_._peg_._2508) or 1590_._601_._peg_._811

2. L-Aspartate-4-semialdehyde:NADP+ oxidoreductase (phosphorylating) (rxn01643_c), EC 1.2.1.11
   NADPH + H+ + 4-Phospho-L-aspartate => NADP + Phosphate + L-Aspartate4-semialdehyde  (cytosol)
   Genes: 1590_._601_._peg_._2735 or 1590_._601_._peg_._2735

3. L-Homoserine:NAD+ oxidoreductase (rxn01301_c), EC 1.1.1.3
   NAD + L-Homoserine <=> NADH + H+ + L-Aspartate4-semialdehyde  (cytosol)
   Genes: (1590_._601_._peg_._2705 or 1590_._601_._peg_._852) or (1590_._601_._peg_._2705 or 1590_._601_._peg_._852)

4. L-Homoserine:NADP+ oxidoreductase (rxn01302_c), EC 1.1.1.3
   NADP + L-Homoserine <=> NADPH + H+ + L-Aspartate4-semialdehyde  (cytosol)
   Genes: (1590_._601_._peg_._2705 or 1590_._601_._peg_._852) or (1590_._601_._peg_._2705 or 1590_._601_._peg_._852)

5. ATP:(R)-glycerate 3-phosphotransferase (rxn01102_c), EC 2.7.1.31
   ATP + Glycerate <=> ADP + H+ + 3-Phosphoglycerate  (cytosol)
   Genes: 1590_._601_._peg_._3351

6. 3-Phospho-D-glycerate:NAD+ 2-oxidoreductase (rxn01101_c), EC 1.1.1.95
   NAD + 3-Phosphoglycerate <=> NADH + H+ + 3-Phosphonooxypyruvate  (cytosol)
   Genes: 1590_._601_._peg_._2922 or 1590_._601_._peg_._526

7. 3-Phosphoserine:2-oxoglutarate aminotransferase (rxn02914_c), EC 2.6.1.52
   2-Oxoglutarate + phosphoserine <=> L-Glutamate + 3-Phosphonooxypyruvate  (cytosol)
   Genes: 1590_._601_._peg_._527

8. D-Glycerate:NADP+ 2-oxidoreductase (rxn01013_c), EC 1.1.1.79, 1.1.1.81
   NADP + Glycerate <=> NADPH + H+ + Hydroxypyruvate  (cytosol)
   Genes: 1590_._601_._peg_._1054 or 1590_._601_._peg_._1054

9. D-Glycerate:NAD+ 2-oxidoreductase (rxn01011_c), EC 1.1.1.26, 1.1.1.29, 1.1.1.81
   NAD + Glycerate <=> NADH + H+ + Hydroxypyruvate  (cytosol)
   Genes: 1590_._601_._peg_._1054 or 1590_._601_._peg_._1054 or 1590_._601_._peg_._1054

10. ATP:L-homoserine O-phosphotransferase (rxn01300_c), EC 2.7.1.39
   ATP + L-Homoserine <=> ADP + H+ + O-Phospho-L-homoserine  (cytosol)
   Genes: 1590_._601_._peg_._853

11. O-phospho-L-homoserine phosphate-lyase (adding water;L-threonine-forming) (rxn01069_c), EC 4.2.3.1, 4.2.99.2
   H2O + O-Phospho-L-homoserine => Phosphate + L-Threonine  (cytosol)
   Genes: 1590_._601_._peg_._2893

12. rxn12191 (rxn12191_c), EC 1.1.1.-, 1.1.1.1
   NADP + Choline <=> NADPH + H+ + Betaine aldehyde  (cytosol)
   Genes: 1590_._601_._peg_._1944 or 1590_._601_._peg_._2997 or 1590_._601_._peg_._3158 or 1590_._601_._peg_._324 or 1590_._601_._peg_._640

13. choline dehydrogenase (rxn10770_c), EC 1.1.1.1
   NAD + Choline <=> NADH + H+ + Betaine aldehyde  (cytosol)
   Genes: 1590_._601_._peg_._1944 or 1590_._601_._peg_._2997 or 1590_._601_._peg_._3158 or 1590_._601_._peg_._324 or 1590_._601_._peg_._640

14. L-cystathionine cysteine-lyase (deaminating; 2-oxobutanoate-forming) (rxn00742_c), EC 4.4.1.1
   H2O + Cystathionine => NH3 + L-Cysteine + 2-Oxobutyrate  (cytosol)
   Genes: 1590_._601_._peg_._571

15. L-serine hydro-lyase (adding hydrogen sulfide, L-cysteine-forming) (rxn05909_c), EC 4.2.1.22
   L-Serine + H+ + H2S <=> H2O + L-Cysteine  (cytosol)
   Genes: 1590_._601_._peg_._572

16. D-serine ammonia-lyase (rxn00166_c), EC 4.3.1.18
   D-Serine => NH3 + Pyruvate  (cytosol)
   Genes: 1590_._601_._peg_._2909

17. S-Adenosyl-L-methionine:glycine N-methyltransferase (rxn00270_c), EC 2.1.1.156, 2.1.1.162, 2.1.1.20
   S-Adenosyl-homocysteine + H+ + Sarcosine => S-Adenosyl-L-methionine + Glycine  (cytosol)

18. 5,10-Methylenetetrahydrofolate:glycine hydroxymethyltransferase (rxn00692_c), EC 2.1.2.1
   H2O + Glycine + 5-10-Methylenetetrahydrofolate <=> L-Serine + Tetrahydrofolate  (cytosol)
   Genes: 1590_._601_._peg_._2573

19. L-serine ammonia-lyase (rxn00165_c), EC 4.2.1.13, 4.3.1.17, 4.3.1.19
   L-Serine => NH3 + Pyruvate  (cytosol)
   Genes: 1590_._601_._peg_._783 and 1590_._601_._peg_._784

20. L-serine hydro-lyase [adding 1-C-(indol-3-yl)glycerol 3-phosphate; L-tryptophan and glyceraldehyde-3-phosphate-forming] (rxn01964_c), EC 4.2.1.20
   L-Serine + Indoleglycerol phosphate => H2O + L-Tryptophan + Glyceraldehyde3-phosphate  (cytosol)
   Genes: 1590_._601_._peg_._1936 and 1590_._601_._peg_._1937

21. S-aminomethyldihydrolipoylprotein:(6S)-tetrahydrofolate aminomethyltransferase (ammonia-forming) (rxn06600_c), EC 2.1.2.10
   Tetrahydrofolate + S-Aminomethyldihydrolipoylprotein => NH3 + 5-10-Methylenetetrahydrofolate + Dihydrolipolprotein  (cytosol)
   Genes: 1590_._601_._peg_._2859

22. L-Arginine:glycine amidinotransferase (rxn00404_c), EC 2.1.4.1
   Glycine + L-Arginine <=> Ornithine + Glycocyamine  (cytosol)
   Genes: 1590_._601_._peg_._204 or 1590_._601_._peg_._2760

Genes: 1590_._601_._peg_._783, 1590_._601_._peg_._784, 1590_._601_._peg_._1253, 1590_._601_._peg_._2508, 1590_._601_._peg_._811, 1590_._601_._peg_._3351, 1590_._601_._peg_._2573, 1590_._601_._peg_._2705, 1590_._601_._peg_._852, 1590_._601_._peg_._2735, 1590_._601_._peg_._1054, 1590_._601_._peg_._853, 1590_._601_._peg_._204, 1590_._601_._peg_._2760, 1590_._601_._peg_._1944, 1590_._601_._peg_._2997, 1590_._601_._peg_._3158, 1590_._601_._peg_._324, 1590_._601_._peg_._640, 1590_._601_._peg_._2893, 1590_._601_._peg_._572, 1590_._601_._peg_._2922, 1590_._601_._peg_._526, 1590_._601_._peg_._2859, 1590_._601_._peg_._571, 1590_._601_._peg_._2909, 1590_._601_._peg_._1936, 1590_._601_._peg_._1937, 1590_._601_._peg_._527